# RNA degradation - Actinomyces sp. zg-332
KEGG pathway actm03018
Organism: Actinomyces sp. zg-332 (Prokaryotes > Bacteria > Actinomycetota > Actinomyces)
Projected from a reference pathway through KEGG orthologs, so not all of it need apply to this organism.
Class: Genetic Information Processing > Folding, sorting and degradation

The correct processing, quality control and turnover of cellular RNA molecules are critical to many aspects in the expression of genetic information. In eukaryotes, two major pathways of mRNA decay exist and both pathways are initiated by poly(A) shortening of the mRNA. In the 5' to 3' pathway, this is followed by decapping which then permits the 5' to 3' exonucleolytic degradation of transcripts. In the 3' to 5' pathway, the exosome, a large multisubunit complex, plays a key role. The exosome exists in archaeal cells, too. In bacteria, endoribonuclease E, a key enzyme involved in RNA decay and processing, organizes a protein complex called degradosome. RNase E or R interacts with the phosphate-dependent exoribonuclease polynucleotide phosphorylase, DEAD-box helicases, and additional factors in the RNA-degrading complex.

## Genes
- HCQ94_01730: Rne/Rng family ribonuclease [K08300; EC 3.1.26.12]
- eno (HCQ94_00885): phosphopyruvate hydratase [K01689; EC 4.2.1.11]
- HCQ94_04960: polyribonucleotide nucleotidyltransferase [K00962; EC 2.7.7.8]
- HCQ94_03400: DEAD/DEAH box helicase [K05592; EC 5.6.2.7]
- rho (HCQ94_01945): transcription termination factor Rho [K03628]
- HCQ94_04950: ribonuclease J [K12574; EC 3.1.-.-]
- dnaK (HCQ94_01265): molecular chaperone DnaK [K04043]
- groL (HCQ94_05235): chaperonin GroEL [K04077; EC 5.6.1.7]
- HCQ94_06060: CCA tRNA nucleotidyltransferase [K00970; EC 2.7.7.19]
